One subsystem of AGORA2 Acinetobacter baumannii BZICU 2, a genome-scale metabolic model of Acinetobacter baumannii BZICU 2, version 2.01: 14 reactions and 8 genes.

- Glyceraldehyde 3-phosphate + H+ + Pyruvate -> CO2 + 1-deoxy-D-xylulose 5-phosphate in the cytosol. 1-deoxy-D-xylulose 5-phosphate synthase (EC 4.1.3.37), encoded by 1210907.3.3167.peg. MetaNetX MNXR55306.
- 1-deoxy-D-xylulose 5-phosphate + H+ + NADPH <-> 2-C-methyl-D-erythritol 4-phosphate + NADP+ in the cytosol. 1-deoxy-D-xylulose reductoisomerase, reversible (EC 1.1.1.267), encoded by B312_RS0101055. MetaNetX MNXR1818.
- 2-C-methyl-D-erythritol 4-phosphate + CTP + H+ -> 4-(cytidine 5-diphospho)-2-C-methyl-D-erythritol + Diphosphate in the cytosol. 2-C-methyl-D-erythritol 4-phosphate cytidylyltransferase (EC 2.7.7.60), encoded by B312_RS0108165. MetaNetX MNXR69431.
- 4-(cytidine 5-diphospho)-2-C-methyl-D-erythritol + ATP -> 2-phospho-4-(cytidine 5-diphospho)-2-C-methyl-D-erythritol + ADP + H+ in the cytosol. 4-(cytidine 5-diphospho)-2-C-methyl-D-erythritol kinase (EC 2.7.1.148), encoded by B312_RS0100150. MetaNetX MNXR1102.
- 2-phospho-4-(cytidine 5-diphospho)-2-C-methyl-D-erythritol -> 2-C-methyl-D-erythritol 2,4-cyclodiphosphate + CMP in the cytosol. 2-C-methyl-D-erythritol 2,4-cyclodiphosphate synthase (EC 4.6.1.12), encoded by B312_RS0101110. MetaNetX MNXR3474.
- 2-C-methyl-D-erythritol 2,4-cyclodiphosphate + NADH -> 1-hydroxy-2-methyl-2-(E)-butenyl 4-diphosphate + H2O + NAD+ in the cytosol. 2C-methyl-D-erythritol 2,4 cyclodiphosphate dehydratase (EC 1.17.7.1), encoded by B312_RS0116955. MetaNetX MNXR55700.
- 1-hydroxy-2-methyl-2-(E)-butenyl 4-diphosphate + H+ + NADH -> Dimethylallyl diphosphate + H2O + NAD+ in the cytosol. 1-hydroxy-2-methyl-2-(E)-butenyl 4-diphosphate reductase (dmpp) (EC 1.17.1.2), encoded by B312_RS0116045. MetaNetX MNXR68731.
- 1-hydroxy-2-methyl-2-(E)-butenyl 4-diphosphate + H+ + NADPH <-> Dimethylallyl diphosphate + H2O + NADP+ in the cytosol. 4-hydroxy-3-methylbut-2-enyl diphosphate reductase (NADP), reversible (EC 1.17.1.2), encoded by B312_RS0116045. MetaNetX MNXR71767.
- 1-hydroxy-2-methyl-2-(E)-butenyl 4-diphosphate + H+ + NADH -> H2O + Isopentenyl diphosphate + NAD+ in the cytosol. 1-hydroxy-2-methyl-2-(E)-butenyl 4-diphosphate reductase (ipdp) (EC 1.17.1.2), encoded by B312_RS0116045. MetaNetX MNXR55660.
- all-trans-Heptaprenyl diphosphate + Isopentenyl diphosphate -> all-trans-Octaprenyl diphosphate + Diphosphate in the cytosol. all-trans-Heptaprenyltransferase (EC 2.5.1.90), no gene assigned. MetaNetX MNXR74518.
- all-trans-Hexaprenyl diphosphate + Isopentenyl diphosphate -> all-trans-Heptaprenyl diphosphate + Diphosphate in the cytosol. trans-hexaprenyltranstransferase (EC 2.5.1.30), no gene assigned. MetaNetX MNXR69238.
- Farnesyl diphosphate + 3 Isopentenyl diphosphate -> all-trans-Hexaprenyl diphosphate + 3 Diphosphate in the cytosol. Hexaprenyl-pyrophosphate-synthase (EC 2.5.1.83), no gene assigned. MetaNetX MNXR57406.
- 1-hydroxy-2-methyl-2-(E)-butenyl 4-diphosphate + H+ + NADPH -> H2O + Isopentenyl diphosphate + NADP+ in the cytosol. isopentenyl-diphosphateNAD(P)+ oxidoreductase (EC 1.17.1.2), encoded by B312_RS0116045. MetaNetX MNXR57060.
- 4-hydroxybenzoate + all-trans-Nonaprenyl diphosphate; solanesyl diphosphate <-> Nonaprenyl-4-hydroxybenzoate + Diphosphate in the cytosol. solanesyl-diphosphate:4-hydroxybenzoate nonaprenyltransferase, encoded by B312_RS0102865.

Subsystem: Terpenoid backbone biosynthesis